One subsystem of KBase model GCF_000012965.1, a genome-scale metabolic model of Sulfurimonas denitrificans DSM 1251: 45 reactions and 22 genes.
The model file names no subsystems; reactions are grouped by the subsystem or pathway that their identifiers have in BiGG, VMH, KEGG or MetaCyc, so a group may be only a fragment of its pathway.

reaction | equation | compartment | EC | gene rule | PMID
Lead (Pb+2) ABC transporter | H2O [cytosol] + ATP [cytosol] + Pb [cytosol] => ADP [cytosol] + Phosphate [cytosol] + H+ [cytosol] + Pb [extracellular space] | several | - | SUDEN_RS06410 and SUDEN_RS03015 | -
oligopeptide-transporting ATPase | H2O [cytosol] + ATP [cytosol] + L-alanylglycine [extracellular space] => ADP [cytosol] + Phosphate [cytosol] + H+ [cytosol] + L-alanylglycine [cytosol] | several | 3.6.3.23, 3.A.1.5.- | SUDEN_RS00490 | -
Dipeptide transport via ABC system (ala-thr) | H2O [cytosol] + ATP [cytosol] + ala-L-Thr-L [extracellular space] => ADP [cytosol] + Phosphate [cytosol] + H+ [cytosol] + ala-L-Thr-L [cytosol] | several | 3.A.1.5.- | SUDEN_RS00490 | -
phosphate ABC transporter permease protein | PPi [cytosol] + H+ [cytosol] => PPi [extracellular space] + H+ [extracellular space] | several | - | SUDEN_RS02625 | -
Dipeptide transport via ABC system (ala-glu) | H2O [cytosol] + ATP [cytosol] + ala-L-glu-L [extracellular space] => ADP [cytosol] + Phosphate [cytosol] + H+ [cytosol] + ala-L-glu-L [cytosol] | several | 3.A.1.5.- | SUDEN_RS00490 | -
oligopeptide-transporting ATPase | H2O [cytosol] + ATP [cytosol] + Cys-Gly [extracellular space] => ADP [cytosol] + Phosphate [cytosol] + H+ [cytosol] + Cys-Gly [cytosol] | several | 3.6.3.23, 3.A.1.5.- | SUDEN_RS00490 | -
Ammonia transport via diffusion | NH3 [extracellular space] <=> NH3 [cytosol] | several | - | SUDEN_RS03365 and SUDEN_RS03355 | -
oligopeptide-transporting ATPase | H2O [cytosol] + ATP [cytosol] + Gly-Met [extracellular space] => ADP [cytosol] + Phosphate [cytosol] + H+ [cytosol] + Gly-Met [cytosol] | several | 3.6.3.23, 3.A.1.5.- | SUDEN_RS00490 | -
cytochrome oxidase bo3 (ubiquinol-8: 2.5 protons) | 0.5 O2 [cytosol] + 2.5 H+ [cytosol] + Ubiquinol-8 [cytosol] => H2O [cytosol] + 2.5 H+ [extracellular space] + Ubiquinone-8 [cytosol] | several | - | SUDEN_RS05395 or (SUDEN_RS09970 and SUDEN_RS09975) | -
Hexadecanoate transport via proton symport | H+ [extracellular space] + Palmitate [extracellular space] <=> H+ [cytosol] + Palmitate [cytosol] | several | - | SUDEN_RS09530 | -
oligopeptide-transporting ATPase | H2O [cytosol] + ATP [cytosol] + ala-L-asp-L [extracellular space] => ADP [cytosol] + Phosphate [cytosol] + H+ [cytosol] + ala-L-asp-L [cytosol] | several | 3.6.3.23, 3.A.1.5.- | SUDEN_RS00490 | -
Gly-Phe ABC transporters | H2O [cytosol] + ATP [cytosol] + Gly-Phe [extracellular space] => ADP [cytosol] + Phosphate [cytosol] + H+ [cytosol] + Gly-Phe [cytosol] | several | 3.A.1.5.- | SUDEN_RS00490 | -
Gly-Cys ABC transporters | H2O [cytosol] + ATP [cytosol] + Gly-Cys [extracellular space] => ADP [cytosol] + Phosphate [cytosol] + H+ [cytosol] + Gly-Cys [cytosol] | several | 3.A.1.5.- | SUDEN_RS00490 | -
oligopeptide-transporting ATPase | H2O [cytosol] + ATP [cytosol] + Gly-Gln [extracellular space] => ADP [cytosol] + Phosphate [cytosol] + H+ [cytosol] + Gly-Gln [cytosol] | several | 3.6.3.23, 3.A.1.5.- | SUDEN_RS00490 | -
ATP phosphohydrolase (vitamin B12-importing) | H2O [cytosol] + ATP [cytosol] + Vitamin B12r [extracellular space] => ADP [cytosol] + Phosphate [cytosol] + H+ [cytosol] + Vitamin B12r [cytosol] | several | 3.6.3.33 | SUDEN_RS08035 | -
glycine reversible transport via sodium symport | Glycine [extracellular space] + Na+ [extracellular space] <=> Glycine [cytosol] + Na+ [cytosol] | several | - | SUDEN_RS01120 | -
Arsenate transporter | Arsenate [cytosol] => Arsenate [extracellular space] | several | - | SUDEN_RS01625 | -
Inorganic phosphate transporter | Phosphate [cytosol] + H+ [cytosol] => Phosphate [extracellular space] + H+ [extracellular space] | several | 2.A.20.-.- | SUDEN_RS02625 | -
ZN2t4 | Zn2+ [cytosol] + H+ [extracellular space] + K+ [extracellular space] <=> Zn2+ [extracellular space] + H+ [cytosol] + K+ [cytosol] | several | - | SUDEN_RS04840 | -
Gly-Try ABC transporters | H2O [cytosol] + ATP [cytosol] + Gly-Tyr [extracellular space] => ADP [cytosol] + Phosphate [cytosol] + H+ [cytosol] + Gly-Tyr [cytosol] | several | 3.A.1.5.- | SUDEN_RS00490 | -
Proton sodium antiport | H+ [cytosol] + Na+ [extracellular space] <=> H+ [extracellular space] + Na+ [cytosol] | several | - | SUDEN_RS09280 or SUDEN_RS09315 | -
Tetradecanoate transport via proton symport | H+ [extracellular space] + Myristic acid [extracellular space] <=> H+ [cytosol] + Myristic acid [cytosol] | several | - | SUDEN_RS09530 | -
cobalt transport in/out via permease (no H+) | Co2+ [cytosol] <=> Co2+ [extracellular space] | several | - | SUDEN_RS08805 | -
oligopeptide-transporting ATPase | H2O [cytosol] + ATP [cytosol] + Ala-Leu [extracellular space] => ADP [cytosol] + Phosphate [cytosol] + H+ [cytosol] + Ala-Leu [cytosol] | several | 3.6.3.23, 3.A.1.5.- | SUDEN_RS00490 | -
cadminum transport out via antiport | H+ [extracellular space] + K+ [extracellular space] + Cd2+ [cytosol] <=> H+ [cytosol] + K+ [cytosol] + Cd2+ [extracellular space] | several | - | SUDEN_RS04840 | -
oligopeptide-transporting ATPase | H2O [cytosol] + ATP [cytosol] + gly-asp-L [extracellular space] => ADP [cytosol] + Phosphate [cytosol] + H+ [cytosol] + gly-asp-L [cytosol] | several | 3.6.3.23 | SUDEN_RS00490 | -
nitrate transport in via proton symport | H+ [extracellular space] + Nitrate [extracellular space] <=> H+ [cytosol] + Nitrate [cytosol] | several | - | SUDEN_RS10940 and SUDEN_RS10945 | -
Dipeptide transport via ABC system (gly-pro-L) | H2O [cytosol] + ATP [cytosol] + gly-pro-L [extracellular space] => ADP [cytosol] + Phosphate [cytosol] + H+ [cytosol] + gly-pro-L [cytosol] | several | 3.A.1.5.- | SUDEN_RS00490 | -
sulfate transport in via proton symport | Sulfate [extracellular space] + H+ [extracellular space] <=> Sulfate [cytosol] + H+ [cytosol] | several | 2.A.53.-.- | SUDEN_RS02250 | -
cytochrome-c oxidase (H+/e- = 2) | 0.5 O2 [cytosol] + 6 H+ [cytosol] + 2 Cytochrome c2+ [cytosol] <=> H2O [cytosol] + 4 H+ [extracellular space] + 2 Cytochrome c3+ [cytosol] | several | 1.9.3.1 | SUDEN_RS00525 and SUDEN_RS00530 | -
Gly-Leu ABC transporters | H2O [cytosol] + ATP [cytosol] + Gly-Leu [extracellular space] => ADP [cytosol] + Phosphate [cytosol] + H+ [cytosol] + Gly-Leu [cytosol] | several | 3.A.1.5.- | SUDEN_RS00490 | -
O2 transport via diffusion | O2 [extracellular space] <=> O2 [cytosol] | several | - | - | -
Vitamin ABC transport | H2O [cytosol] + ATP [cytosol] + Vitamin B12 [extracellular space] => ADP [cytosol] + Phosphate [cytosol] + H+ [cytosol] + Vitamin B12 [cytosol] | several | - | SUDEN_RS08035 | -
Dipeptide transport via ABC system (gly-glu) | H2O [cytosol] + ATP [cytosol] + gly-glu-L [extracellular space] => ADP [cytosol] + Phosphate [cytosol] + H+ [cytosol] + gly-glu-L [cytosol] | several | - | SUDEN_RS00490 | -
oligopeptide-transporting ATPase | H2O [cytosol] + ATP [cytosol] + Ala-Gln [extracellular space] => ADP [cytosol] + Phosphate [cytosol] + H+ [cytosol] + Ala-Gln [cytosol] | several | 3.6.3.23, 3.A.1.5.- | SUDEN_RS00490 | -
Dipeptide transport via ABC system (met-ala) | H2O [cytosol] + ATP [cytosol] + met-L-ala-L [extracellular space] => ADP [cytosol] + Phosphate [cytosol] + H+ [cytosol] + met-L-ala-L [cytosol] | several | 3.A.1.5.- | SUDEN_RS00490 | -
Dipeptide transport via ABC system (gly-asn) | H2O [cytosol] + ATP [cytosol] + gly-asn-L [extracellular space] => ADP [cytosol] + Phosphate [cytosol] + H+ [cytosol] + gly-asn-L [cytosol] | several | 3.A.1.5.- | SUDEN_RS00490 | -
Octadecanoate transport via proton symport | H+ [extracellular space] + ocdca [extracellular space] <=> H+ [cytosol] + ocdca [cytosol] | several | - | SUDEN_RS09530 | -
oligopeptide-transporting ATPase | H2O [cytosol] + ATP [cytosol] + Ala-His [extracellular space] => ADP [cytosol] + Phosphate [cytosol] + H+ [cytosol] + Ala-His [cytosol] | several | 3.6.3.23, 3.A.1.5.- | SUDEN_RS00490 | -
CO2 transporter via diffusion | CO2 [extracellular space] <=> CO2 [cytosol] | several | - | - | -
chlorideion transport out via diffusion | Cl- [extracellular space] => Cl- [cytosol] | several | - | - | -
Copper transport via ABC system | H2O [cytosol] + ATP [cytosol] + Cu2+ [extracellular space] => ADP [cytosol] + Phosphate [cytosol] + Cu2+ [cytosol] + H+ [cytosol] | several | - | SUDEN_RS06410 and SUDEN_RS03015 | -
Copper-transporting ATPase | H2O [cytosol] + ATP [cytosol] + Cu2+ [cytosol] => ADP [cytosol] + Phosphate [cytosol] + Cu2+ [extracellular space] + H+ [cytosol] | several | 3.6.3.-, 3.6.3.4, 3.A.3.-.- | SUDEN_RS06410 and SUDEN_RS03015 | -
Mg2+-importing ATPase | H2O [cytosol] + ATP [cytosol] + Mg [extracellular space] => ADP [cytosol] + Phosphate [cytosol] + H+ [cytosol] + Mg [cytosol] | several | 3.6.3.2, 7.2.2.m | - | -
magnesium transport in/out via permease (no H+) | Mg [cytosol] <=> Mg [extracellular space] | several | 1.A.35.-.- | SUDEN_RS08805 | -

Subsystem: Transport